TRANSPORT, NUCLEAR in an organism or community that the file does not name
Subsystem of reduced_model_S14 (LewisLabUCSD/iCHO3K), a genome-scale metabolic model of an organism or community that the file does not name. It holds 38 reactions and 3 genes.

1. tanslocation of 1-alpha,25-Dihydroxyvitamin D3 to nucleus
   1-alpha,25-dihydroxyvitamin d3 [cytosol] → 1-alpha,25-dihydroxyvitamin d3 [nucleus]
   Genes: Vdr

2. ATP diffusion in nucleus
   atp c10h12n5o13p3 [cytosol] ⇌ atp c10h12n5o13p3 [nucleus]

3. CMP-Sia nuclear export
   cmp-n-acetylneuraminate [nucleus] → cmp-n-acetylneuraminate [cytosol]

4. CTP diffusion in nucleus
   ctp c9h12n3o14p3 [cytosol] ⇌ ctp c9h12n3o14p3 [nucleus]

5. dATP diffusion in nucleus
   datp c10h12n5o12p3 [cytosol] ⇌ datp c10h12n5o12p3 [nucleus]

6. dCTP diffusion in nucleus
   dctp c9h12n3o13p3 [cytosol] ⇌ dctp c9h12n3o13p3 [nucleus]

7. dGTP diffusion in nucleus
   dgtp c10h12n5o13p3 [cytosol] ⇌ dgtp c10h12n5o13p3 [nucleus]

8. dIDP nuclear transport
   didp; 2'-deoxyinosine-5'-diphosphate(3-) [cytosol] ⇌ didp; 2'-deoxyinosine-5'-diphosphate(3-) [nucleus]

9. dITP nuclear transport
   ditp(4-) [cytosol] ⇌ ditp(4-) [nucleus]

10. dTDP nuclear transport
   dtdp c10h13n2o11p2 [cytosol] ⇌ dtdp c10h13n2o11p2 [nucleus]

11. dUDP nuclear transport
   dudp c9h11n2o11p2 [cytosol] ⇌ dudp c9h11n2o11p2 [nucleus]

12. dUMP nuclear transport
   dump c9h11n2o8p [cytosol] ⇌ dump c9h11n2o8p [nucleus]

13. Formate transport, nuclear
   formate [cytosol] ⇌ formate [nucleus]

14. GTP diffusion in nucleus
   gtp c10h12n5o14p3 [cytosol] ⇌ gtp c10h12n5o14p3 [nucleus]

15. H2O transport, nuclear
   h2o [nucleus] ⇌ h2o [cytosol]

16. Prostaglandin-Endoperoxide Synthase
   proton + o2 + nicotinamide adenine dinucleotide phosphate - reduced + 5,8,11,14,17-eicosapentenoic acid → h2o + nicotinamide adenine dinucleotide phosphate + 18r-hepe  (cytosol)
   Genes: Ptgs2 or Ptgs1

17. IDP nuclear transport
   idp c10h11n4o11p2 [cytosol] ⇌ idp c10h11n4o11p2 [nucleus]

18. ITP nuclear transport
   itp c10h11n4o14p3 [cytosol] ⇌ itp c10h11n4o14p3 [nucleus]

19. inositol 1,3,4,5,6-pentakisphosphate nuclear transport (diffusion)
   myo-inositol 1,3,4,5,6-pentakisphosphate(10-) [cytosol] ⇌ myo-inositol 1,3,4,5,6-pentakisphosphate(10-) [nucleus]

20. inositol hexakisphosphate nuclear transport (diffusion)
   Phytic acid [cytosol] ⇌ Phytic acid [nucleus]

21. NAD transport, nuclear through pores
   nicotinamide adenine dinucleotide [nucleus] ⇌ nicotinamide adenine dinucleotide [cytosol]

22. ammonia nuclear transport
   ammonium [cytosol] ⇌ ammonium [nucleus]

23. NICRNT transport, nuclear trhough pore
   nicotinate d-ribonucleotide [cytosol] ⇌ nicotinate d-ribonucleotide [nucleus]

24. NMN transport, nuclear through pore
   nmn c11h14n2o8p [cytosol] ⇌ nmn c11h14n2o8p [nucleus]

25. O2 nuclear transport
   o2 [cytosol] ⇌ o2 [nucleus]

26. phosphate transport, nuclear
   phosphate [nucleus] ⇌ phosphate [cytosol]

27. Inorganic triphosphate transport through nuclear pore
   inorganic triphosphate [cytosol] ⇌ triphosphate(4-) [nucleus]

28. SameRxns015
   prostaglandin e3 [nucleus] ⇌ prostaglandin e3 [extracellular space]

29. SameRxns099
   sulfate [nucleus] ⇌ sulfate [cytosol]

30. SameRxns106
   amp c10h12n5o7p [nucleus] ⇌ amp c10h12n5o7p [cytosol]

31. SameRxns107
   h2o + amp c10h12n5o7p → phosphate + adenosine  (nucleus)

32. SameRxns163
   nicotinamide adenine dinucleotide phosphate - reduced [cytosol] → nadph(-4) [nucleus]

33. SameRxns164
   nadp(-3) [nucleus] → nicotinamide adenine dinucleotide phosphate [cytosol]

34. Transport of PAPS, nuclear
   3'-phosphoadenosine 5'-phosphosulfate; (2r,3s,4r,5r)-5-(6-amino-9h-purin-9-yl)-4-hydroxy-2-({[(sulfonatooxy)phosphinato]oxy}methyl)oxolan-3-yl phosphate [lysosome] ⇌ 3'-phosphoadenosine 5'-phosphosulfate; (2r,3s,4r,5r)-5-(6-amino-9h-purin-9-yl)-4-hydroxy-2-({[(sulfonatooxy)phosphinato]oxy}methyl)oxolan-3-yl phosphate [nucleus]

35. HMR_8639
   DNA [cytosol] ⇌ DNA [nucleus]

36. HMR_9673
   tetrahydrobiopterin [nucleus] ⇌ tetrahydrobiopterin [cytosol]

37. Transport of Gd1A
   n-acetylneuraminosyl-d-galactosyl-n-acetyl-d-galactosaminyl-(n-acetylneuraminosyl)-d-galactosyl-d-glucosylceramide dianion [cytosol] → n-acetylneuraminosyl-d-galactosyl-n-acetyl-d-galactosaminyl-(n-acetylneuraminosyl)-d-galactosyl-d-glucosylceramide dianion [nucleus]

38. HMR_2564
   5,8,11,14,17-eicosapentenoic acid [cytosol] ⇌ 5,8,11,14,17-eicosapentenoic acid [nucleus]

Genes: Vdr, Ptgs2, Ptgs1